KBase model GCF_000016765.1: genome-scale metabolic model of Rhizorhabdus wittichii RW1

The model has 1154 reactions, 1053 metabolites and 1035 genes. Metabolites by compartment: cytosol 965, extracellular space 88.
The model file names no subsystems; reactions are grouped by the subsystem or pathway that their identifiers have in BiGG, VMH, KEGG or MetaCyc, so a group may be only a fragment of its pathway.

Subsystems (reactions, genes):
- Reactions with no subsystem: 227, 295
- Exchange and demand reactions: 90, 0
- Transport: 54, 51
- Glycerophospholipid metabolism: 49, 12
- Purine metabolism: 40, 36
- Fatty acid biosynthesis: 35, 77
- Pyrimidine metabolism: 31, 30
- Arginine and proline metabolism: 26, 39
- Transport, Inner Membrane: 26, 13
- Valine, leucine and isoleucine degradation: 25, 79
- Porphyrin and chlorophyll metabolism: 21, 15
- Glycine, serine and threonine metabolism: 21, 34
- Glycolysis / Gluconeogenesis: 20, 48
- Cysteine and methionine metabolism: 19, 22
- Phenylalanine, tyrosine and tryptophan biosynthesis: 19, 20
- Fatty acid elongation: 18, 59
- Lipopolysaccharide biosynthesis: 18, 3
- Histidine metabolism: 16, 32
- Ubiquinone and other terpenoid-quinone biosynthesis: 15, 21
- Glyoxylate and dicarboxylate metabolism: 15, 31
- Oxidative Phosphorylation: 14, 25
- Alanine, aspartate and glutamate metabolism: 14, 32
- Folate biosynthesis: 13, 10
- Terpenoid backbone biosynthesis: 13, 7
- Inorganic Ion Transport and Metabolism: 11, 11
- Citrate cycle (TCA cycle): 11, 11
- Pantothenate and CoA biosynthesis: 11, 12
- Pentose phosphate pathway: 11, 15
- Valine, leucine and isoleucine biosynthesis: 10, 15
- Lipopolysaccharide Biosynthesis / Recycling: 10, 0
- Benzoate degradation: 9, 19
- Riboflavin metabolism: 9, 8
- Nicotinate and nicotinamide metabolism: 9, 9
- Pyruvate metabolism: 9, 21
- Vitamin B6 metabolism: 8, 6
- Propanoate metabolism: 8, 12
- Lysine biosynthesis: 8, 7
- Amino sugar and nucleotide sugar metabolism: 8, 7
- Peptidoglycan biosynthesis: 7, 4
- Streptomycin biosynthesis: 7, 10
- Phenylalanine metabolism: 7, 30
- One carbon pool by folate: 7, 8
- Fatty Acid Degradation: 7, 70
- Glutathione metabolism: 6, 16
- Tyrosine metabolism: 6, 15
- Nitrogen metabolism: 6, 8
- beta-Alanine metabolism: 5, 46
- Thiamine metabolism: 5, 4
- Tryptophan metabolism: 5, 7
- Pentose and glucuronate interconversions: 5, 4
- Cofactor and Prosthetic Group Biosynthesis: 4, 9
- Sulfur metabolism: 4, 4
- Synthesis and degradation of ketone bodies: 4, 10
- Methane metabolism: 3, 3
- Lysine degradation: 3, 18
- D-Glutamine and D-glutamate metabolism: 3, 3
- Fructose and mannose metabolism: 3, 3
- Naphthalene degradation: 3, 3
- Biotin metabolism: 3, 3
- Alternate Carbon Metabolism: 3, 3
- Glycerolipid metabolism: 3, 18
- Cysteine Metabolism: 2, 4
- glycerol-3-phosphate to cytochrome bo oxidase electron transfer: 2, 1
- Transport, Vacuolar: 2, 1
- Inositol phosphate metabolism: 2, 2
- catechol degradation to beta-ketoadipate: 2, 2
- Carbon fixation in photosynthetic organisms: 2, 2
- Aminobenzoate degradation: 2, 4
- Galactose metabolism: 2, 3
- superpathway of chorismate metabolism: 2, 1
- Starch and sucrose metabolism: 2, 2
- Citric Acid Cycle: 2, 5
- adenosylcobalamin biosynthesis II (aerobic): 2, 2
- D-Alanine metabolism: 2, 3
- aerobic respiration I (cytochrome c): 2, 6
- long-chain fatty acid activation: 2, 31
- Valine, leucine, and isoleucine metabolism: 2, 12
- Lipid A-core biosynthesis (E. coli K-12): 2, 0
- Biosynthesis of siderophore group nonribosomal peptides: 1, 2
- superpathway of (Kdo)2-lipid A biosynthesis: 1, 2
- (aminomethyl)phosphonate degradation: 1, 1
- Polycyclic aromatic hydrocarbon degradation: 1, 3
- Purine and Pyrimidine Biosynthesis: 1, 1
- poly(ribitol phosphate) wall teichoic acid biosynthesis I (B. subtilis): 1, 1
- Cyanoamino acid metabolism: 1, 3
- glycerol degradation I: 1, 1
- superpathway of phospholipid biosynthesis I (bacteria): 1, 2
- Peptidoglycan Metabolism: 1, 1
- superoxide radicals degradation: 1, 4
- Dioxin degradation: 1, 3
- Oxidoreduction of electron transfer metabolites: 1, 17
- rubber biosynthesis: 1, 1
- Alanine and Aspartate Metabolism: 1, 1
- Lipids: 1, 10
- ATP biosynthesis: 1, 6
- Butanoate metabolism: 1, 31
- acetoin degradation: 1, 11
- pyruvate fermentation to hexanol (engineered): 1, 10
- Taurine and hypotaurine metabolism: 1, 8
- Methionine and cysteine metabolism: 1, 2
- L-valine degradation I: 1, 2
- Central Metabolism: 1, 2
- Carbon fixation pathways in prokaryotes: 1, 5
- superpathway of cytosolic glycolysis (plants), pyruvate dehydrogenase and TCA cycle: 1, 3
- Styrene degradation: 1, 3
- trehalose biosynthesis I: 1, 1
- Nucleotide Metabolism: 1, 1
- superpathway of histidine, purine, and pyrimidine biosynthesis: 1, 1
- Transport, Outer Membrane Porin: 1, 2
- sedoheptulose bisphosphate bypass: 1, 1
- superpathway of purine nucleotides de novo biosynthesis II: 1, 1
- pentose phosphate pathway (oxidative branch) I: 1, 2
- Fatty acid activation: 1, 31
- Teichoic acid biosynthesis: 1, 0
- Threonine and Lysine Metabolism: 1, 0
- L-lysine biosynthesis I: 1, 0
- Fatty acid synthesis: 1, 0
- Transport, extracellular: 1, 0

Biomass reaction GramNegativeBiomass auto biomass: 35.5403 H2O + 40.1102 ATP + 0.00309647 NAD + 0.00309647 NADP + 0.00309647 CoA + 0.00309647 FAD + 0.00309647 Pyridoxal phosphate + 0.00309647 S-Adenosyl-L-methionine + 0.219088 L-Glutamate + 0.00309647 Heme + 0.00309647 Mn2+ + 0.50987 Glycine + 0.00309647 Zn2+ + 0.427934 L-Alanine + 0.135407 GTP + 0.285438 L-Lysine + 0.200831 L-Aspartate + 0.00309647 GSH + 0.00309647 Sulfate + 0.246697 L-Arginine + 0.0841036 CTP + 0.219088 L-Glutamine + 0.179456 L-Serine + 0.00309647 TPP + 0.00309647 Cu2+ + 0.127801 L-Methionine + 0.0908319 UTP + 0.00309647 Ca2+ + 0.0472019 L-Tryptophan + 0.154519 L-Phenylalanine + 0.120677 L-Tyrosine + 0.0761465 L-Cysteine + 0.00309647 Tetrahydrofolate + 0.00309647 Cl- + 0.375389 L-Leucine + 0.0102834 dATP + 0.00309647 Putrescine + 0.0792636 L-Histidine + 0.184355 L-Proline + 0.200831 L-Asparagine + 0.00309647 Co2+ + 0.352233 L-Valine + 0.211073 L-Threonine + 0.00309647 Calomide + 0.00309647 10-Formyltetrahydrofolate + 0.00309647 K+ + 0.00309647 Riboflavin + 0.021752 dGTP + 0.00309647 Mg + 0.00309647 Spermidine + 0.241799 L-Isoleucine + 0.00309647 5-Methyltetrahydrofolate + 0.021752 dCTP + 0.0102834 TTP + 0.00309647 Siroheme + 0.0250106 Bactoprenyl diphosphate + 0.00309647 Fe2+ + 0.00309647 fe3 + 0.00309647 ACP + 0.00309647 2-Demethylmenaquinone 8 + 0.0250106 core oligosaccharide lipid A + 0.00309647 Menaquinone 8 + 0.010648 phosphatidylethanolamine dioctadecanoyl + 0.010648 Phosphatidylglycerol dioctadecanoyl + 0.00309647 Ubiquinone-8 + 0.0250106 Peptidoglycan polymer (n subunits) + 0.010648 Diisoheptadecanoylphosphatidylethanolamine + 0.010648 Dianteisoheptadecanoylphosphatidylethanolamine + 0.010648 Diisoheptadecanoylphosphatidylglycerol + 0.010648 Dianteisoheptadecanoylphosphatidylglycerol + 0.010648 Stearoylcardiolipin (B. subtilis) + 0.010648 Isoheptadecanoylcardiolipin (B. subtilis) + 0.010648 Anteisoheptadecanoylcardiolipin (B. subtilis) + Protein biosynthesis + DNA replication + RNA transcription => 40 ADP + 39.9969 Phosphate + 0.484589 PPi + 40 H+ + 0.00309647 Dimethylbenzimidazole + 0.00309647 Cobinamide + Biomass + 0.00309647 apo-ACP + 0.0250106 Peptidoglycan polymer (n-1 subunits)